# Glycine, serine and threonine metabolism - Methylobacterium sp. XJLW
KEGG pathway metx00260
Organism: Methylobacterium sp. XJLW (Prokaryotes > Bacteria > Alphaproteobacteria > Methylobacterium)
Derived from the reference map by orthology, which does not show that the pathway is active here.
Only part of this genome's gene assignments is listed here.
Class: Metabolism > Amino acid metabolism

Serine biosynthesis, glycerate-3P => serine (module M00020, partly present):
1. 3-Phospho-D-glycerate <=> 3-Phosphonooxypyruvate. 3-Phospho-D-glycerate + NAD+ <=> 3-Phosphonooxypyruvate + NADH + H+ (R01513, EC 1.1.1.95). Catalysed by D-3-phosphoglycerate dehydrogenase / 2-oxoglutarate reductase: A3862_09340, A3862_23830.
2. 3-Phosphonooxypyruvate <=> O-Phospho-L-serine. Reaction R04173.
3. O-Phospho-L-serine => L-Serine. O-Phospho-L-serine + H2O <=> L-Serine + Orthophosphate (R00582, EC 3.1.3.3). Catalysed by phosphoserine phosphatase: A3862_08775.

Glycine cleavage system (module M00621, partly present):
1. Glycine + Lipoylprotein => [Protein]-S8-aminomethyldihydrolipoyllysine + CO2. Reaction R03425.
2. [Protein]-S8-aminomethyldihydrolipoyllysine + Tetrahydrofolate <=> Dihydrolipoylprotein + 5,10-Methylenetetrahydrofolate + Ammonia (R04125, EC 2.1.2.10). Catalysed by glycine cleavage system T protein (aminomethyltransferase): A3862_04335.
3. Dihydrolipoylprotein => Lipoylprotein. Dihydrolipoylprotein + NAD+ <=> Lipoylprotein + NADH + H+ (R03815, EC 1.8.1.4). Catalysed by dihydrolipoyl dehydrogenase: A3862_02640, A3862_12865, A3862_25610, A3862_25945.
4. From the substrate of step 2: Glycine + Tetrahydrofolate => Ammonia + 5,10-Methylenetetrahydrofolate. Glycine + Tetrahydrofolate + NAD+ <=> 5,10-Methylenetetrahydrofolate + Ammonia + CO2 + NADH + H+ (R01221, EC 1.4.1.27). Catalysed by dihydrolipoyl dehydrogenase: A3862_02640, A3862_12865, A3862_25610, A3862_25945; glycine cleavage system T protein (aminomethyltransferase): A3862_04335.

Further reactions:
- O-Phospho-L-homoserine => L-Threonine. O-Phospho-L-homoserine + H2O <=> L-Threonine + Orthophosphate (R01466, EC 4.2.3.1). Catalysed by threonine synthase: A3862_23145.
- Sarcosine => Glycine. Sarcosine + H2O + Oxygen <=> Glycine + Formaldehyde + Hydrogen peroxide (R00610, EC 1.5.3.1). Catalysed by sarcosine oxidase: A3862_14760.
- Glycine <=> L-Serine. 5,10-Methylenetetrahydrofolate + Glycine + H2O <=> Tetrahydrofolate + L-Serine (R00945, EC 2.1.2.1). Catalysed by glycine hydroxymethyltransferase: glyA (A3862_11655).
- Aminoacetone => Methylglyoxal. Aminoacetone + H2O + Oxygen <=> Methylglyoxal + Ammonia + Hydrogen peroxide (R02529, EC 1.4.3.4). Catalysed by monoamine oxidase: A3862_04790, A3862_26630.
- Glycine <=> Glyoxylate. Glycine + 2-Oxoglutarate <=> Glyoxylate + L-Glutamate (R00372, EC 2.6.1.44). Catalysed by alanine-glyoxylate transaminase / serine-glyoxylate transaminase / serine-pyruvate transaminase: A3862_13135.
- Glycine => Guanidinoacetate. L-Arginine + Glycine <=> L-Ornithine + Guanidinoacetate (R00565, EC 2.1.4.1). Catalysed by glycine amidinotransferase: A3862_25690.
- L-Serine <=> Hydroxypyruvate. L-Serine + Pyruvate <=> Hydroxypyruvate + L-Alanine (R00585, EC 2.6.1.51). Catalysed by alanine-glyoxylate transaminase / serine-glyoxylate transaminase / serine-pyruvate transaminase: A3862_13135.
- L-Serine <=> Glycine. L-Serine + Glyoxylate <=> Hydroxypyruvate + Glycine (R00588, EC 2.6.1.45). Catalysed by alanine-glyoxylate transaminase / serine-glyoxylate transaminase / serine-pyruvate transaminase: A3862_13135.
- D-Serine <=> Pyruvate. D-Serine <=> Pyruvate + Ammonia (R00221, EC 4.3.1.18). Catalysed by D-serine dehydratase: A3862_01120.
- L-Serine => L-Tryptophan. L-Serine + Indoleglycerol phosphate <=> L-Tryptophan + D-Glyceraldehyde 3-phosphate + H2O (R02722, EC 4.2.1.20). Catalysed by tryptophan synthase alpha chain: A3862_14535.
- D-Glycerate <=> Hydroxypyruvate. D-Glycerate + NAD+ <=> Hydroxypyruvate + NADH + H+ (R01388, EC 1.1.1.29, 1.1.1.81). Catalysed by glycerate dehydrogenase: A3862_13140; glyoxylate/hydroxypyruvate reductase: A3862_03185.
- D-Glycerate <=> Hydroxypyruvate. D-Glycerate + NADP+ <=> Hydroxypyruvate + NADPH + H+ (R01392, EC 1.1.1.79, 1.1.1.81). Catalysed by glyoxylate/hydroxypyruvate reductase: A3862_03185.
- D-Glycerate => 2-Phospho-D-glycerate. D-Glycerate + ATP <=> 2-Phospho-D-glycerate + ADP (R08572, EC 2.7.1.165). Catalysed by glycerate 2-kinase: A3862_01620.
- 2-Phospho-D-glycerate <=> 3-Phospho-D-glycerate (R01518, EC 5.4.2.11, 5.4.2.12). Catalysed by 2,3-bisphosphoglycerate-dependent phosphoglycerate mutase: A3862_01680; 2,3-bisphosphoglycerate-independent phosphoglycerate mutase: A3862_08495; 2,3-bisphosphoglycerate-independent phosphoglycerate mutase: A3862_05080.
